One subsystem of B_fragilis_HM_710 (behzadk/ParaGEM), a genome-scale metabolic model of an organism or community that the file does not name: 37 reactions and 21 genes.
The model file names no subsystems; reactions are grouped by the subsystem or pathway that their identifiers have in BiGG, VMH, KEGG or MetaCyc, so a group may be only a fragment of its pathway.

1. Acetaldehyde reversible transport
   Acetaldehyde [extracellular space] <=> Acetaldehyde [cytosol]
   Genes: none (spontaneous)

2. Adenine transport in via proton symport
   Adenine [extracellular space] + H+ [extracellular space] => Adenine [cytosol] + H+ [cytosol]
   Genes: EIY94065_1

3. L alanine reversible transport via proton symport
   L-Alanine [extracellular space] + H+ [extracellular space] <=> L-Alanine [cytosol] + H+ [cytosol]
   Genes: EIY94062_1

4. D arabinose reversible transport
   D Arabinose [extracellular space] <=> D Arabinose [cytosol]

5. L arganine reversible transport via proton symport
   L-Arginine [extracellular space] + H+ [extracellular space] => L-Arginine [cytosol] + H+ [cytosol]
   Genes: EIY99386_1

6. L-asparate transport via proton symport (3 H)
   L-Aspartate [extracellular space] + 3 H+ [extracellular space] => L-Aspartate [cytosol] + 3 H+ [cytosol]
   Genes: EIY89356_1

7. Butyrate transport via proton symport, reversible
   Butyrate (n-C4:0) [extracellular space] + H+ [extracellular space] <=> Butyrate (n-C4:0) [cytosol] + H+ [cytosol]

8. Choline transport via proton symport
   Choline [extracellular space] + H+ [extracellular space] <=> Choline [cytosol] + H+ [cytosol]

9. Deoxyadenosine transport in via proton symport
   Deoxyadenosine [extracellular space] + H+ [extracellular space] => Deoxyadenosine [cytosol] + H+ [cytosol]
   Genes: EIY99729_1

10. Deoxycytidine transport in via proton symport
   Deoxycytidine [extracellular space] + H+ [extracellular space] => Deoxycytidine [cytosol] + H+ [cytosol]
   Genes: EIY99729_1

11. Deoxyguanosine transport in via proton symport
   Deoxyguanosine [extracellular space] + H+ [extracellular space] => Deoxyguanosine [cytosol] + H+ [cytosol]
   Genes: EIY99729_1

12. Deoxyinosine transport in via proton symport
   Deoxyinosine [extracellular space] + H+ [extracellular space] => Deoxyinosine [cytosol] + H+ [cytosol]
   Genes: EIY99729_1

13. D lactate transport via proton symport
   H+ [extracellular space] + D-Lactate [extracellular space] <=> H+ [cytosol] + D-Lactate [cytosol]
   Genes: EIY97788_1

14. Deoxyuridine transport in via proton symport
   Deoxyuridine [extracellular space] + H+ [extracellular space] => Deoxyuridine [cytosol] + H+ [cytosol]
   Genes: EIY99729_1

15. Ethanolamine transport via diffusion  extracellular
   Ethanolamine [extracellular space] <=> Ethanolamine [cytosol]

16. L-fucose transport via proton symport
   L-Fucose [extracellular space] + H+ [extracellular space] <=> L-Fucose [cytosol] + H+ [cytosol]
   Genes: EIZ00172_1

17. Fumarate transport via proton symport (3 H)
   Fumarate [extracellular space] + 3 H+ [extracellular space] => Fumarate [cytosol] + 3 H+ [cytosol]
   Genes: EIY89356_1

18. D-glucose transport in via proton symport
   D-Glucose [extracellular space] + H+ [extracellular space] => D-Glucose [cytosol] + H+ [cytosol]
   Genes: EIY91155_1 Closed in the default model.

19. Glycolate transport via proton symport, reversible
   Glycolate [extracellular space] + H+ [extracellular space] <=> Glycolate [cytosol] + H+ [cytosol]

20. Guanosine transport in via proton symport
   Guanosine [extracellular space] + H+ [extracellular space] => Guanosine [cytosol] + H+ [cytosol]
   Genes: EIY99729_1

21. Guanine reversible transport via proton symport
   Guanine [extracellular space] + H+ [extracellular space] => Guanine [cytosol] + H+ [cytosol]
   Genes: EIY94065_1

22. H2O transport via diffusion
   H2O [extracellular space] <=> H2O [cytosol]
   Genes: EIY92928_1 (can also be spontaneous)

23. H2St
   Hydrogen sulfide [extracellular space] <=> Hydrogen sulfide [cytosol]
   Genes: none (spontaneous)

24. Potassium reversible transport  via proton symport
   H+ [extracellular space] + Potassium [extracellular space] => H+ [cytosol] + Potassium [cytosol]
   Genes: EIY90896_1 or EIY94020_1 or EIY98788_1 or (EIY90896_1 and EIY99585_1) or (EIY98787_1 and EIY98788_1)

25. Lactose transport via proton symport
   H+ [extracellular space] + Lactose [extracellular space] <=> H+ [cytosol] + Lactose [cytosol]

26. Malate transport via proton symport (3 H)
   3 H+ [extracellular space] + L-Malate [extracellular space] => 3 H+ [cytosol] + L-Malate [cytosol]
   Genes: EIY89356_1

27. Maltotetraose transport via ABC system, EC 3.6.3
   ATP [cytosol] + H2O [cytosol] + Maltotetraose [extracellular space] => ADP [cytosol] + H+ [cytosol] + Maltotetraose [cytosol] + Phosphate [cytosol]

28. Sodium proton antiporter  HNA is 11
   Sodium [cytosol] + H+ [extracellular space] => H+ [cytosol] + Sodium [extracellular space]
   Genes: EIY94726_1 or EIY94920_1 or EIY96361_1 or EIY98496_1

29. Ammonia reversible transport
   Ammonium [extracellular space] <=> Ammonium [cytosol]
   Genes: none (spontaneous)

30. L proline reversible transport via proton symport
   H+ [extracellular space] + L-Proline [extracellular space] <=> H+ [cytosol] + L-Proline [cytosol]
   Genes: EIY91007_1

31. SO4t4 2
   2 Sodium [extracellular space] + Sulfate [extracellular space] => 2 Sodium [cytosol] + Sulfate [cytosol]
   Genes: EIY97637_1

32. Spermidine transport out via proton antiport
   Spermidine [cytosol] + H+ [extracellular space] => H+ [cytosol] + Spermidine [extracellular space]

33. Succintate transport via proton symport (3 H)
   3 H+ [extracellular space] + Succinate [extracellular space] => 3 H+ [cytosol] + Succinate [cytosol]
   Genes: EIY89356_1

34. Succinate transport via proton symport
   H+ [extracellular space] + Succinate [extracellular space] <=> H+ [cytosol] + Succinate [cytosol]
   Genes: EIY89356_1

35. Uracil transport via facilated diffusion
   Uracil [extracellular space] <=> Uracil [cytosol]
   Genes: EIY96362_1

36. Uridine transport in via proton symport
   H+ [extracellular space] + Uridine [extracellular space] => H+ [cytosol] + Uridine [cytosol]
   Genes: EIY99729_1

37. Xanthosine transport in via proton symport
   H+ [extracellular space] + Xanthosine [extracellular space] <=> H+ [cytosol] + Xanthosine [cytosol]
   Genes: EIY99729_1

Genes: EIY94065_1, EIY94062_1, EIY99386_1, EIY89356_1, EIY99729_1, EIY97788_1, EIZ00172_1, EIY91155_1, EIY92928_1, EIY90896_1, EIY94020_1, EIY98788_1, EIY99585_1, EIY98787_1, EIY94726_1, EIY94920_1, EIY96361_1, EIY98496_1, EIY91007_1, EIY97637_1, EIY96362_1

Subsystem: Transport, extracellular